C_beijerinckii_791 (DriesClose/Validation-PaRMMoSaHN): melatonin degradation I
Organism: an organism or community that the file does not name
21 reactions and 2 genes.

- UDPglucuronate + Estrone <=> UDP + Estrone glucuronide in the cytosol. UDPglucuronate beta-D-glucuronosyltransferase(acceptor-unspecific) (EC 2.4.1.17), encoded by HFBJIN_08915 or HFBJIN_16590.
- 2 H+ + 2 UDPglucuronate + Bilirubin => 2 UDP + Bilirubin-bisglucuronoside in the cytosol. UDPglucuronate beta-D-glucuronosyltransferase(acceptor-unspecific) (EC 2.4.1.17), encoded by HFBJIN_08915 or HFBJIN_16590.
- UDPglucuronate + Androsterone <=> UDP + Androsterone glucuronide in the cytosol. UDPglucuronate beta-D-glucuronosyltransferase(acceptor-unspecific) (EC 2.4.1.17), encoded by HFBJIN_08915 or HFBJIN_16590.
- UDPglucuronate + Testosterone <=> UDP + Testosterone glucuronide in the cytosol. 17beta-hydroxysteroid UDP-glucuronosyltransferase (EC 2.4.1.17), encoded by HFBJIN_08915 or HFBJIN_16590.
- H+ + UDPglucuronate + Tretin M => UDP + Retinoyl glucuronide in the cytosol. rxn02078 (EC 2.4.1.17), encoded by HFBJIN_08915 or HFBJIN_16590.
- UDPglucuronate + Estradiol <=> UDP + Estradiol-17beta 3-glucuronide in the cytosol. UDPglucuronate beta-D-glucuronosyltransferase(acceptor-unspecific) (EC 2.4.1.17), encoded by HFBJIN_08915 or HFBJIN_16590.
- UDPglucuronate + Etiocholan-3alpha-ol-17-one <=> UDP + Etiocholan-3alpha-ol-17-one 3-glucuronide in the cytosol. UDPglucuronate beta-D-glucuronosyltransferase(acceptor-unspecific) (EC 2.4.1.17), encoded by HFBJIN_08915 or HFBJIN_16590.
- UDPglucuronate + 2-Methoxyestrone <=> UDP + 2-Methoxyestrone 3-glucuronide in the cytosol. UDPglucuronate beta-D-glucuronosyltransferase(acceptor-unspecific) (EC 2.4.1.17), encoded by HFBJIN_08915 or HFBJIN_16590.
- UDPglucuronate + 2-Methoxyestradiol-17beta <=> UDP + 2-Methoxy-estradiol-17beta 3-glucuronide in the cytosol. UDPglucuronate beta-D-glucuronosyltransferase(acceptor-unspecific) (EC 2.4.1.17), encoded by HFBJIN_08915 or HFBJIN_16590.
- UDPglucuronate + Estriol <=> UDP + 16-Glucuronide-estriol in the cytosol. UDPglucuronate beta-D-glucuronosyltransferase(acceptor-unspecific) (EC 2.4.1.17), encoded by HFBJIN_08915 or HFBJIN_16590.
- UDPglucuronate + Trichloroethanol <=> UDP + Urochloralic acid in the cytosol. UDP-glucuronate beta-D-glucuronosyltransferase (EC 2.4.1.17), encoded by HFBJIN_08915 or HFBJIN_16590.
- 3-phosphoadenylylsulfate + Phenol => H+ + Adenosine 3-5-bisphosphate + Arylsulfate in the cytosol. 3'-Phosphoadenylylsulfate:phenol sulfotransferase (EC 2.8.2.1), no gene assigned.
- UDPglucuronate + SN-38 <=> UDP + SN-38G in the cytosol. rxn11787 (EC 2.4.1.17), encoded by HFBJIN_08915 or HFBJIN_16590.
- UDPglucuronate + Codeine <=> UDP + Codeine-6-glucuronide in the cytosol. rxn11789 (EC 2.4.1.17), encoded by HFBJIN_08915 or HFBJIN_16590.
- UDPglucuronate + Morphine <=> UDP + Morphine-3-glucuronide in the cytosol. rxn11790 (EC 2.4.1.17), encoded by HFBJIN_08915 or HFBJIN_16590.
- UDPglucuronate + Morphine <=> UDP + Morphine-6-glucuronide in the cytosol. rxn11791 (EC 2.4.1.17), encoded by HFBJIN_08915 or HFBJIN_16590.
- UDPglucuronate + ROH <=> UDP + Glucuronide in the cytosol. UDPglucuronate beta-D-glucuronosyltransferase (acceptor-unspecific) (EC 2.4.1.17), encoded by HFBJIN_08915 or HFBJIN_16590.
- H2O + UDPglucuronate => UDP + Glucuronate in the cytosol. UDP-glucuronate glucuronohydrolase (EC 2.4.1.17), encoded by HFBJIN_08915 or HFBJIN_16590.
- H2O + UDPglucuronate => UDP + beta-D-Glucuronic acid in the cytosol. UDP-glucuronate glucuronohydrolase (EC 2.4.1.17), encoded by HFBJIN_08915 or HFBJIN_16590.
- UDPglucuronate + 4-(Methylnitrosamino)-1-(3-pyridyl)-1-butanol <=> UDP + 4-(Methylnitrosamino)-1-(3-pyridyl)-1-butanol glucuronide in the cytosol. R09426 (EC 2.4.1.17), encoded by HFBJIN_08915 or HFBJIN_16590.
- H+ + UDPglucuronate + 4-(Methylnitrosamino)-1-(3-pyridyl)-1-butanol <=> UDP + NNAL-N-glucuronide in the cytosol. R09427 (EC 2.4.1.17), encoded by HFBJIN_08915 or HFBJIN_16590.

Genes: HFBJIN_08915, HFBJIN_16590